Nucleotide interconversion in an organism or community that the file does not name
Subsystem of Flavobacterium_sp_S21_bc17_testmultiplegenomes (TheMEMOLab/SalmonMicrobialGenomeAtlas_SMGA), a genome-scale metabolic model of an organism or community that the file does not name. It holds 60 reactions and 35 genes.

- AMP + ATP <-> 2 ADP in the cytosol. Adenylate Kinase (EC 2.7.4.3), encoded by Flavobacterium_sp._S21_bc17__testmultiplegenomes.RAST.CDS.374.
- AMP + triphosphate(5-) <-> ADP + Diphosphate in the cytosol. adenylate kinase (Inorganic triphosphate) (EC 2.7.4.3), encoded by Flavobacterium_sp._S21_bc17__testmultiplegenomes.RAST.CDS.374.
- Water + adenosine 3,5-bismonophosphate(4-) -> AMP + hydrogenphosphate in the cytosol. 3, 5-Bisphosphate Nucleotidase (EC 3.1.3.7, 3.1.3.97), no gene assigned.
- ATP + Cytidine -> ADP + CMP + proton in the cytosol. ATPcytidine 5-Phosphotransferase (EC 2.7.1.213, 2.7.1.48), encoded by Flavobacterium_sp._S21_bc17__testmultiplegenomes.RAST.CDS.2932.
- Cytidine + GTP -> CMP + GDP + proton in the cytosol. cytidine kinase (GTP) (EC 2.7.1.213, 2.7.1.48), encoded by Flavobacterium_sp._S21_bc17__testmultiplegenomes.RAST.CDS.2932.
- ATP + CMP <-> ADP + CDP in the cytosol. Cytidylate Kinase (CMP) (EC 2.7.4.14, 2.7.4.25), encoded by Flavobacterium_sp._S21_bc17__testmultiplegenomes.RAST.CDS.1988.
- ATP + CDP <-> ADP + CTP in the cytosol. Nucleoside-Diphosphate Kinase (ATP:CDP) (EC 2.7.4.6), encoded by Flavobacterium_sp._S21_bc17__testmultiplegenomes.RAST.CDS.879.
- CTP + Water -> CMP + proton + Diphosphate in the cytosol. Nucleoside triphosphate pyrophosphorylase (ctp) (EC 3.6.1.65, 3.6.1.8, 3.6.1.9), encoded by Flavobacterium_sp._S21_bc17__testmultiplegenomes.RAST.CDS.2587.
- CDP + Reduced thioredoxin -> dCDP + Water + Oxidized thioredoxin in the cytosol. Ribonucleoside-Diphosphate Reductase (CDP) (EC 1.17.4.1), encoded by Flavobacterium_sp._S21_bc17__testmultiplegenomes.RAST.CDS.3383 or Flavobacterium_sp._S21_bc17__testmultiplegenomes.RAST.CDS.3381.
- ATP + dCMP <-> ADP + dCDP in the cytosol. Cytidylate Kinase (dCMP) (EC 2.7.4.13, 2.7.4.14, 2.7.4.25), encoded by Flavobacterium_sp._S21_bc17__testmultiplegenomes.RAST.CDS.1988.
- ATP + dCDP <-> ADP + dCTP in the cytosol. Nucleoside-Diphosphate Kinase (ATP:dCDP) (EC 2.7.4.6), encoded by Flavobacterium_sp._S21_bc17__testmultiplegenomes.RAST.CDS.879.
- ATP + Deoxyuridine -> ADP + dUMP + proton in the cytosol. Deoxyuridine Kinase (ATP:Deoxyuridine) (EC 2.7.1.145, 2.7.1.21), encoded by Flavobacterium_sp._S21_bc17__testmultiplegenomes.RAST.CDS.3446.
- dUMP + 5,10-Methylenetetrahydrofolate -> 7,8-Dihydrofolate + dTMP in the cytosol. Thymidylate Synthase (EC 2.1.1.45), encoded by Flavobacterium_sp._S21_bc17__testmultiplegenomes.RAST.CDS.246.
- ATP + dTMP -> ADP + dTDP in the cytosol. DTMP Kinase (EC 2.7.4.12, 2.7.4.13, 2.7.4.9), encoded by Flavobacterium_sp._S21_bc17__testmultiplegenomes.RAST.CDS.3831.
- ATP + dTDP <-> ADP + dTTP in the cytosol. Nucleoside-Diphosphate Kinase (ATP:dTDP) (EC 2.7.4.6), encoded by Flavobacterium_sp._S21_bc17__testmultiplegenomes.RAST.CDS.879.
- dTTP + Water -> dTMP + proton + Diphosphate in the cytosol. Nucleoside triphosphate pyrophosphorylase (dttp) (EC 3.6.1.19, 3.6.1.9), encoded by Flavobacterium_sp._S21_bc17__testmultiplegenomes.RAST.CDS.2587.
- ATP + dUMP <-> ADP + dUDP in the cytosol. ATP:dUMP Phosphotransferase, encoded by Flavobacterium_sp._S21_bc17__testmultiplegenomes.RAST.CDS.3831.
- ATP + dUDP <-> ADP + dUTP in the cytosol. Nucleoside-Diphosphate Kinase (ATP:dUDP) (EC 2.7.4.6), encoded by Flavobacterium_sp._S21_bc17__testmultiplegenomes.RAST.CDS.879.
- Deoxyuridine + hydrogenphosphate <-> 2-Deoxy-D-ribose 1-phosphate + uracil in the cytosol. Deoxyuridine Phosphorylase (EC 2.4.2.1, 2.4.2.2, 2.4.2.3), encoded by Flavobacterium_sp._S21_bc17__testmultiplegenomes.RAST.CDS.639 or Flavobacterium_sp._S21_bc17__testmultiplegenomes.RAST.CDS.1838.
- Water + Hypoxanthine + Nicotinamide adenine dinucleotide -> proton + Nicotinamide adenine dinucleotide - reduced + Xanthine in the cytosol. hypoxanthine dehydrogenase (EC 1.17.1.4), no gene assigned.
- hydrogenphosphate + xanthosine <-> alpha-D-Ribose 1-phosphate + Xanthine in the cytosol. Purine-Nucleoside Phosphorylase (Xanthosine) (EC 2.4.2.-, 2.4.2.1), encoded by Flavobacterium_sp._S21_bc17__testmultiplegenomes.RAST.CDS.639 or Flavobacterium_sp._S21_bc17__testmultiplegenomes.RAST.CDS.1838.
- Adenosine + hydrogenphosphate <-> Adenine + alpha-D-Ribose 1-phosphate in the cytosol. Purine-Nucleoside Phosphorylase (Adenosine) (EC 2.4.2.1), encoded by Flavobacterium_sp._S21_bc17__testmultiplegenomes.RAST.CDS.639 or Flavobacterium_sp._S21_bc17__testmultiplegenomes.RAST.CDS.1838.
- ATP + GDP <-> ADP + GTP in the cytosol. Nucleoside-Diphosphate Kinase (ATP:GDP) (EC 2.7.4.6), encoded by Flavobacterium_sp._S21_bc17__testmultiplegenomes.RAST.CDS.879.
- ATP + dIDP <-> ADP + dITP(4-) in the cytosol. Nucleoside-Diphosphate Kinase (ATP:DIDP) (EC 2.7.4.6), encoded by Flavobacterium_sp._S21_bc17__testmultiplegenomes.RAST.CDS.879.
- dITP(4-) + Water -> 2-deoxyinosine 5-phosphate(2-) + proton + Diphosphate in the cytosol. Nucleoside Triphosphate Pyrophosphorylase (dITP) (EC 3.6.1.-, 3.6.1.66), encoded by Flavobacterium_sp._S21_bc17__testmultiplegenomes.RAST.CDS.2735.
- ATP + UDP <-> ADP + UTP in the cytosol. Nucleoside-Diphosphate Kinase (ATP:UDP) (EC 2.7.4.6), encoded by Flavobacterium_sp._S21_bc17__testmultiplegenomes.RAST.CDS.879.
- ATP + Ammonium + UTP -> ADP + CTP + 2 proton + hydrogenphosphate in the cytosol. CTP Synthase (NH3) (EC 6.3.4.2), encoded by Flavobacterium_sp._S21_bc17__testmultiplegenomes.RAST.CDS.871.
- Cytidine + UTP -> CMP + proton + UDP in the cytosol. UTPcytidine 5-phosphotransferase, encoded by Flavobacterium_sp._S21_bc17__testmultiplegenomes.RAST.CDS.2932.
- Water + UTP -> proton + Diphosphate + UMP in the cytosol. Nucleoside triphosphate pyrophosphorylase (utp) (EC 3.6.1.8, 3.6.1.9), encoded by Flavobacterium_sp._S21_bc17__testmultiplegenomes.RAST.CDS.2587.
- ATP + UMP <-> ADP + UDP in the cytosol. UMP Kinase (EC 2.7.4.14, 2.7.4.22, 2.7.4.4), encoded by Flavobacterium_sp._S21_bc17__testmultiplegenomes.RAST.CDS.3436.
- AMP + Water -> Adenosine + hydrogenphosphate in the cytosol. 5-Nucleotidase (AMP) (EC 3.1.3.5), encoded by Flavobacterium_sp._S21_bc17__testmultiplegenomes.RAST.CDS.221 or (Flavobacterium_sp._S21_bc17__testmultiplegenomes.RAST.CDS.2458 or Flavobacterium_sp._S21_bc17__testmultiplegenomes.RAST.CDS.2457).
- GTP + Water -> GDP + proton + hydrogenphosphate in the cytosol. nucleoside-triphosphatase (GTP) (EC 3.6.1.15, 3.6.1.5, 3.6.5.1), encoded by Flavobacterium_sp._S21_bc17__testmultiplegenomes.RAST.CDS.291.
- Water + XTP -> proton + Diphosphate + Xanthosine 5-phosphate in the cytosol. Nucleoside Triphosphate Pyrophosphorylase (XTP) (EC 3.6.1.-, 3.6.1.66), encoded by Flavobacterium_sp._S21_bc17__testmultiplegenomes.RAST.CDS.2735.
- ATP + L-glutamine + Water + Xanthosine 5-phosphate -> AMP + L-glutamate + GMP + 2 proton + Diphosphate in the cytosol. GMP Synthase (EC 6.3.5.2), encoded by Flavobacterium_sp._S21_bc17__testmultiplegenomes.RAST.CDS.865 or Flavobacterium_sp._S21_bc17__testmultiplegenomes.RAST.CDS.865.
- ATP + GMP <-> ADP + GDP in the cytosol. Guanylate Kinase (GMP:ATP) (EC 2.7.4.8), encoded by Flavobacterium_sp._S21_bc17__testmultiplegenomes.RAST.CDS.3575.
- dATP + GMP <-> dADP + GDP in the cytosol. guanylate kinase (GMPdATP) (EC 2.7.4.8), encoded by Flavobacterium_sp._S21_bc17__testmultiplegenomes.RAST.CDS.3575.
- ATP + dADP <-> ADP + dATP in the cytosol. Nucleoside-Diphosphate Kinase (ATP:dADP) (EC 2.7.4.6), encoded by Flavobacterium_sp._S21_bc17__testmultiplegenomes.RAST.CDS.879.
- ATP + dAMP(2-) <-> ADP + dADP in the cytosol. ATP:AMP Phosphotransferase Ec:2.7.4.11, encoded by Flavobacterium_sp._S21_bc17__testmultiplegenomes.RAST.CDS.374.
- GMP + Water -> Guanosine + hydrogenphosphate in the cytosol. 5-Nucleotidase (GMP) (EC 3.1.3.5), encoded by Flavobacterium_sp._S21_bc17__testmultiplegenomes.RAST.CDS.221 or (Flavobacterium_sp._S21_bc17__testmultiplegenomes.RAST.CDS.2458 or Flavobacterium_sp._S21_bc17__testmultiplegenomes.RAST.CDS.2457) or Flavobacterium_sp._S21_bc17__testmultiplegenomes.RAST.CDS.2830.
- Water + Xanthosine 5-phosphate -> hydrogenphosphate + xanthosine in the cytosol. 5-Nucleotidase (XMP) (EC 3.1.3.5), encoded by Flavobacterium_sp._S21_bc17__testmultiplegenomes.RAST.CDS.221 or (Flavobacterium_sp._S21_bc17__testmultiplegenomes.RAST.CDS.2457 or Flavobacterium_sp._S21_bc17__testmultiplegenomes.RAST.CDS.2458) or Flavobacterium_sp._S21_bc17__testmultiplegenomes.RAST.CDS.2830.
- ATP + Water -> AMP + proton + Diphosphate in the cytosol. Nucleoside triphosphate pyrophosphorylase (atp) (EC 3.6.1.8, 3.6.1.9), encoded by Flavobacterium_sp._S21_bc17__testmultiplegenomes.RAST.CDS.2587.
- Water + Guanosine 3,5-bis(diphosphate) -> GDP + Diphosphate in the cytosol. guanosine-3,5-bis(diphosphate) 3-diphosphatase (EC 3.1.7.2), encoded by Flavobacterium_sp._S21_bc17__testmultiplegenomes.RAST.CDS.2879.
- ADP + Reduced thioredoxin -> dADP + Water + Oxidized thioredoxin in the cytosol. Ribonucleoside-Diphosphate Reductase (ADP) (EC 1.17.4.1), encoded by Flavobacterium_sp._S21_bc17__testmultiplegenomes.RAST.CDS.3383 or Flavobacterium_sp._S21_bc17__testmultiplegenomes.RAST.CDS.3381.
- GDP + Reduced thioredoxin -> dGDP + Water + Oxidized thioredoxin in the cytosol. Ribonucleoside-Diphosphate Reductase (GDP) (EC 1.17.4.1), encoded by (Flavobacterium_sp._S21_bc17__testmultiplegenomes.RAST.CDS.3372 or Flavobacterium_sp._S21_bc17__testmultiplegenomes.RAST.CDS.124 or Flavobacterium_sp._S21_bc17__testmultiplegenomes.RAST.CDS.2361 or Flavobacterium_sp._S21_bc17__testmultiplegenomes.RAST.CDS.2284) or Flavobacterium_sp._S21_bc17__testmultiplegenomes.RAST.CDS.3383 or Flavobacterium_sp._S21_bc17__testmultiplegenomes.RAST.CDS.3381.
- ATP + dGMP <-> ADP + dGDP in the cytosol. Deoxyguanylate Kinase (dGMP:ATP) (EC 2.7.4.12, 2.7.4.13, 2.7.4.8), encoded by Flavobacterium_sp._S21_bc17__testmultiplegenomes.RAST.CDS.3575.
- ATP + dGDP <-> ADP + dGTP in the cytosol. Nucleoside-Diphosphate Kinase (ATP:dGDP) (EC 2.7.4.6), encoded by Flavobacterium_sp._S21_bc17__testmultiplegenomes.RAST.CDS.879.
- dGTP + Water -> dGMP + proton + Diphosphate in the cytosol. Nucleoside triphosphate pyrophosphorylase (dgtp) (EC 3.6.1.-, 3.6.1.19, 3.6.1.9), encoded by Flavobacterium_sp._S21_bc17__testmultiplegenomes.RAST.CDS.2587.
- dGMP + Water -> Deoxyguanosine + hydrogenphosphate in the cytosol. 5-Nucleotidase (dGMP) (EC 3.1.3.5, 3.1.3.89), encoded by Flavobacterium_sp._S21_bc17__testmultiplegenomes.RAST.CDS.2830 or Flavobacterium_sp._S21_bc17__testmultiplegenomes.RAST.CDS.221 or (Flavobacterium_sp._S21_bc17__testmultiplegenomes.RAST.CDS.2458 or Flavobacterium_sp._S21_bc17__testmultiplegenomes.RAST.CDS.2457).
- ATP + Deoxyguanosine -> ADP + dGMP + proton in the cytosol. ATP:Deoxyguanosine 5-Phosphotransferase, encoded by (Flavobacterium_sp._S21_bc17__testmultiplegenomes.RAST.CDS.3199 or Flavobacterium_sp._S21_bc17__testmultiplegenomes.RAST.CDS.255) and (Flavobacterium_sp._S21_bc17__testmultiplegenomes.RAST.CDS.255 or Flavobacterium_sp._S21_bc17__testmultiplegenomes.RAST.CDS.3199).
- Reduced thioredoxin + UDP -> dUDP + Water + Oxidized thioredoxin in the cytosol. Ribonucleoside-Diphosphate Reductase (UDP) (EC 1.17.4.1), encoded by Flavobacterium_sp._S21_bc17__testmultiplegenomes.RAST.CDS.3383 or Flavobacterium_sp._S21_bc17__testmultiplegenomes.RAST.CDS.3381.
- ATP + proton + sulfate -> 5-adenylyl sulfate(2-) + Diphosphate in the cytosol. Sulfate Adenylyltransferase (EC 2.7.7.4), encoded by (Flavobacterium_sp._S21_bc17__testmultiplegenomes.RAST.CDS.269 or Flavobacterium_sp._S21_bc17__testmultiplegenomes.RAST.CDS.270) or Flavobacterium_sp._S21_bc17__testmultiplegenomes.RAST.CDS.272.
- ATP + Thymidine -> ADP + dTMP + proton in the cytosol. Thymidine Kinase (ATP:Thymidine) (EC 2.7.1.145, 2.7.1.21), encoded by Flavobacterium_sp._S21_bc17__testmultiplegenomes.RAST.CDS.3446.
- L-aspartate + GTP + IMP -> N6-(1,2-Dicarboxyethyl)-AMP + GDP + 2 proton + hydrogenphosphate in the cytosol. Adenylosuccinate Synthase (EC 6.3.4.4), encoded by Flavobacterium_sp._S21_bc17__testmultiplegenomes.RAST.CDS.2881.
- Cytidine + ITP(3-) -> CMP + proton + IDP(3-) in the cytosol. ITPcytidine 5-phosphotransferase, encoded by Flavobacterium_sp._S21_bc17__testmultiplegenomes.RAST.CDS.2932.
- ATP + IDP(3-) <-> ADP + ITP(3-) in the cytosol. Nucleoside-Diphosphate Kinase (ATP:IDP) (EC 2.7.4.6), encoded by Flavobacterium_sp._S21_bc17__testmultiplegenomes.RAST.CDS.879.
- Water + ITP(3-) -> proton + IMP + Diphosphate in the cytosol. Nucleoside Triphosphate Pyrophosphorylase (ITP) (EC 3.6.1.-, 3.6.1.8, 3.6.1.9), encoded by Flavobacterium_sp._S21_bc17__testmultiplegenomes.RAST.CDS.2735.
- Water + IMP + Nicotinamide adenine dinucleotide -> proton + Nicotinamide adenine dinucleotide - reduced + Xanthosine 5-phosphate in the cytosol. IMP Dehydrogenase (EC 1.1.1.205), encoded by Flavobacterium_sp._S21_bc17__testmultiplegenomes.RAST.CDS.951.
- 2-deoxyadenosine + Water + proton -> Deoxyinosine + Ammonium in the cytosol. Deoxyadenosine Deaminase (EC 3.5.4.4), encoded by Flavobacterium_sp._S21_bc17__testmultiplegenomes.RAST.CDS.2474.
- ATP + 2-deoxyadenosine -> ADP + dAMP(2-) + proton in the cytosol. Deoxyadenosine Kinase (EC 2.7.1.145, 2.7.1.74, 2.7.1.76), encoded by (Flavobacterium_sp._S21_bc17__testmultiplegenomes.RAST.CDS.3199 or Flavobacterium_sp._S21_bc17__testmultiplegenomes.RAST.CDS.255) and (Flavobacterium_sp._S21_bc17__testmultiplegenomes.RAST.CDS.255 or Flavobacterium_sp._S21_bc17__testmultiplegenomes.RAST.CDS.3199).
- dAMP(2-) + Water -> 2-deoxyadenosine + hydrogenphosphate in the cytosol. 5-Nucleotidase (dAMP) (EC 3.1.3.5, 3.1.3.89), encoded by (Flavobacterium_sp._S21_bc17__testmultiplegenomes.RAST.CDS.2458 or Flavobacterium_sp._S21_bc17__testmultiplegenomes.RAST.CDS.2457) or Flavobacterium_sp._S21_bc17__testmultiplegenomes.RAST.CDS.221 or Flavobacterium_sp._S21_bc17__testmultiplegenomes.RAST.CDS.2830.